Glutamate metabolism in Escherichia coli str. K-12 substr. MG1655
Subsystem of eco_Lim_v1 (matthewmoore1/Limonene-Project), a genome-scale metabolic model of Escherichia coli str. K-12 substr. MG1655. It holds 6 reactions and 11 genes.
The model file names no subsystems; reactions are grouped by the subsystem or pathway that their identifiers have in BiGG, VMH, KEGG or MetaCyc, so a group may be only a fragment of its pathway.

- L-Glutamine + H2O → L-Glutamate + Ammonium in the periplasm. glutaminase (EC 1.4.1.13, 1.4.7.1, 3.5.1.2), encoded by ansB [b2957].
- ATP + L-Glutamate + Ammonium → ADP + L-Glutamine + H+ + Phosphate in the cytoplasm. glutamine synthetase (EC 6.3.1.2), encoded by glnA [b3870] or puuA [b1297].
- L-Glutamine + H2O → L-Glutamate + Ammonium in the cytoplasm. glutaminase (EC 1.4.1.13, 1.4.7.1, 3.5.1.2), encoded by pabB [b1812] or glsA [b0485] or glsB [b1524].
- L-Glutamate + H+ → 4-Aminobutanoate + CO2 in the cytoplasm. Glutamate Decarboxylase (EC 4.1.1.15), encoded by gadA [b3517] or gadB [b1493].
- L-Glutamate + H2O + NADP+ ⇌ 2-Oxoglutarate + H+ + NADPH + Ammonium in the cytoplasm. glutamate dehydrogenase (NADP) (EC 1.4.1.13, 1.4.1.3, 1.4.1.4), encoded by gdhA [b1761].
- 2-Oxoglutarate + L-Glutamine + H+ + NADPH → 2 L-Glutamate + NADP+ in the cytoplasm. glutamate synthase (NADPH) (EC 1.4.1.13), encoded by gltB [b3212] and gltD [b3213].